Pathway: Metabolic pathways - Halobacillus mangrovi (part 2 of 8)
KEGG pathway hmn01100
Organism: Halobacillus mangrovi (Prokaryotes > Bacteria > Bacilli > Halobacillus)
Derived from the reference map by orthology, which does not show that the pathway is active here.

Glycolysis (Embden-Meyerhof pathway), glucose => pyruvate (module M00001, complete in this genome):
Step 4: D-Fructose 1,6-bisphosphate <=> Glycerone phosphate + D-Glyceraldehyde 3-phosphate (R01068, EC 4.1.2.13). Catalysed by fructose-bisphosphate aldolase, class I: HM131_17735; fructose-bisphosphate aldolase, class II: HM131_04020; fructose-bisphosphate aldolase, class I: HM131_17975.
Step 5: Glycerone phosphate <=> D-Glyceraldehyde 3-phosphate. D-Glyceraldehyde 3-phosphate <=> Glycerone phosphate (R01015, EC 5.3.1.1). Catalysed by triosephosphate isomerase (TIM): HM131_06920.
Step 6: D-Glyceraldehyde 3-phosphate <=> 3-Phospho-D-glyceroyl phosphate. D-Glyceraldehyde 3-phosphate + Orthophosphate + NAD+ <=> 3-Phospho-D-glyceroyl phosphate + NADH + H+ (R01061, EC 1.2.1.12, 1.2.1.59). Catalysed by glyceraldehyde 3-phosphate dehydrogenase (phosphorylating): HM131_06910; glyceraldehyde-3-phosphate dehydrogenase (NAD(P)+) (phosphorylating): HM131_08255. Alternatively: D-Glyceraldehyde 3-phosphate + Orthophosphate + NADP+ <=> 3-Phospho-D-glyceroyl phosphate + NADPH + H+ (R01063, EC 1.2.1.59). Catalysed by glyceraldehyde-3-phosphate dehydrogenase (NAD(P)+) (phosphorylating): HM131_08255.
Step 7: 3-Phospho-D-glyceroyl phosphate <=> 3-Phospho-D-glycerate. ATP + 3-Phospho-D-glycerate <=> ADP + 3-Phospho-D-glyceroyl phosphate (R01512, EC 2.7.2.3). Catalysed by phosphoglycerate kinase: HM131_06915.
Step 8: 3-Phospho-D-glycerate <=> 2-Phospho-D-glycerate. 2-Phospho-D-glycerate <=> 3-Phospho-D-glycerate (R01518, EC 5.4.2.11, 5.4.2.12). Catalysed by 2,3-bisphosphoglycerate-dependent phosphoglycerate mutase: HM131_10945; 2,3-bisphosphoglycerate-independent phosphoglycerate mutase: HM131_06925; 2,3-bisphosphoglycerate-dependent phosphoglycerate mutase: HM131_07155.
Step 9: 2-Phospho-D-glycerate <=> Phosphoenolpyruvate. 2-Phospho-D-glycerate <=> Phosphoenolpyruvate + H2O (R00658, EC 4.2.1.11). Catalysed by enolase 1/2/3: HM131_06930.
Step 10: Phosphoenolpyruvate <=> Pyruvate. ATP + Pyruvate <=> ADP + Phosphoenolpyruvate (R00200, EC 2.7.1.40). Catalysed by pyruvate kinase: HM131_08180.

Histidine biosynthesis, PRPP => histidine (module M00026, complete in this genome):
Step 1: 5-Phospho-alpha-D-ribose 1-diphosphate <=> 1-(5-Phospho-D-ribosyl)-ATP. 1-(5-Phospho-D-ribosyl)-ATP + Diphosphate <=> ATP + 5-Phospho-alpha-D-ribose 1-diphosphate (R01071, EC 2.4.2.17). Catalysed by ATP phosphoribosyltransferase: HM131_06815; ATP phosphoribosyltransferase regulatory subunit: HM131_06810.
Step 2: 1-(5-Phospho-D-ribosyl)-ATP <=> Phosphoribosyl-AMP. 1-(5-Phospho-D-ribosyl)-ATP + H2O <=> Phosphoribosyl-AMP + Diphosphate (R04035, EC 3.6.1.31). Catalysed by phosphoribosyl-AMP cyclohydrolase / phosphoribosyl-ATP pyrophosphohydrolase: HM131_06845.
Step 3: Phosphoribosyl-AMP <=> 5-(5-Phospho-D-ribosylaminoformimino)-1-(5-phosphoribosyl)-imidazole-4-carboxamide. Phosphoribosyl-AMP + H2O <=> 5-(5-Phospho-D-ribosylaminoformimino)-1-(5-phosphoribosyl)-imidazole-4-carboxamide (R04037, EC 3.5.4.19). Catalysed by phosphoribosyl-AMP cyclohydrolase / phosphoribosyl-ATP pyrophosphohydrolase: HM131_06845.
Step 4: 5-(5-Phospho-D-ribosylaminoformimino)-1-(5-phosphoribosyl)-imidazole-4-carboxamide <=> N-(5'-Phospho-D-1'-ribulosylformimino)-5-amino-1-(5''-phospho-D-ribosyl)-4-imidazolecarboxamide (R04640, EC 5.3.1.16). Catalysed by phosphoribosylformimino-5-aminoimidazole carboxamide ribotide isomerase: HM131_06835.
Step 5: N-(5'-Phospho-D-1'-ribulosylformimino)-5-amino-1-(5''-phospho-D-ribosyl)-4-imidazolecarboxamide <=> D-erythro-1-(Imidazol-4-yl)glycerol 3-phosphate. N-(5'-Phospho-D-1'-ribulosylformimino)-5-amino-1-(5''-phospho-D-ribosyl)-4-imidazolecarboxamide + L-Glutamine <=> D-erythro-1-(Imidazol-4-yl)glycerol 3-phosphate + 1-(5'-Phosphoribosyl)-5-amino-4-imidazolecarboxamide + L-Glutamate (R04558, EC 4.3.2.10). Catalysed by imidazole glycerol-phosphate synthase subunit HisF: HM131_06840; imidazole glycerol-phosphate synthase subunit HisH: HM131_06830.
Step 6: D-erythro-1-(Imidazol-4-yl)glycerol 3-phosphate <=> 3-(Imidazol-4-yl)-2-oxopropyl phosphate. D-erythro-1-(Imidazol-4-yl)glycerol 3-phosphate <=> 3-(Imidazol-4-yl)-2-oxopropyl phosphate + H2O (R03457, EC 4.2.1.19). Catalysed by imidazoleglycerol-phosphate dehydratase: HM131_06825.
Step 7: 3-(Imidazol-4-yl)-2-oxopropyl phosphate <=> L-Histidinol phosphate. L-Histidinol phosphate + 2-Oxoglutarate <=> 3-(Imidazol-4-yl)-2-oxopropyl phosphate + L-Glutamate (R03243, EC 2.6.1.9). Catalysed by histidinol-phosphate aminotransferase: HM131_10565, HM131_18445.
Step 8: L-Histidinol phosphate <=> L-Histidinol. L-Histidinol phosphate + H2O <=> L-Histidinol + Orthophosphate (R03013, EC 3.1.3.15). Catalysed by histidinol-phosphatase (PHP family): HM131_01350, HM131_08020.
Step 9: L-Histidinol <=> L-Histidinal. L-Histidinol + NAD+ <=> L-Histidinal + NADH + H+ (R03012, EC 1.1.1.23). Catalysed by histidinol dehydrogenase: HM131_06820.
Step 10: L-Histidinal <=> L-Histidine. L-Histidinal + H2O + NAD+ <=> L-Histidine + NADH + H+ (R01163, EC 1.1.1.23). Catalysed by histidinol dehydrogenase: HM131_06820.

Lysine biosynthesis, acetyl-DAP pathway, aspartate => lysine (module M00525, complete in this genome):
Step 1: L-Aspartate <=> 4-Phospho-L-aspartate. ATP + L-Aspartate <=> ADP + 4-Phospho-L-aspartate (R00480, EC 2.7.2.4). Catalysed by aspartate kinase: HM131_07095, HM131_09795, HM131_11645.
Step 2: 4-Phospho-L-aspartate <=> L-Aspartate 4-semialdehyde. L-Aspartate 4-semialdehyde + Orthophosphate + NADP+ <=> 4-Phospho-L-aspartate + NADPH + H+ (R02291, EC 1.2.1.11). Catalysed by aspartate-semialdehyde dehydrogenase: HM131_11650.
Step 3: L-Aspartate 4-semialdehyde <=> (2S,4S)-4-Hydroxy-2,3,4,5-tetrahydrodipicolinate. L-Aspartate 4-semialdehyde + Pyruvate <=> (2S,4S)-4-Hydroxy-2,3,4,5-tetrahydrodipicolinate + H2O (R10147, EC 4.3.3.7). Catalysed by 4-hydroxy-tetrahydrodipicolinate synthase: HM131_02270, HM131_11640, HM131_18355.
Step 4: (2S,4S)-4-Hydroxy-2,3,4,5-tetrahydrodipicolinate <=> 2,3,4,5-Tetrahydrodipicolinate. 2,3,4,5-Tetrahydrodipicolinate + NAD+ + H2O <=> (2S,4S)-4-Hydroxy-2,3,4,5-tetrahydrodipicolinate + NADH + H+ (R04198, EC 1.17.1.8). Catalysed by 4-hydroxy-tetrahydrodipicolinate reductase: HM131_10640. Alternatively: 2,3,4,5-Tetrahydrodipicolinate + NADP+ + H2O <=> (2S,4S)-4-Hydroxy-2,3,4,5-tetrahydrodipicolinate + NADPH + H+ (R04199, EC 1.17.1.8). Catalysed by 4-hydroxy-tetrahydrodipicolinate reductase: HM131_10640.
Step 5: 2,3,4,5-Tetrahydrodipicolinate <=> N-Acetyl-L-2-amino-6-oxopimelate. 2,3,4,5-Tetrahydrodipicolinate + Acetyl-CoA + H2O <=> N-Acetyl-L-2-amino-6-oxopimelate + CoA (R04364, EC 2.3.1.89). Catalysed by tetrahydrodipicolinate N-acetyltransferase: HM131_12705.
Step 6: N-Acetyl-L-2-amino-6-oxopimelate <=> N6-Acetyl-LL-2,6-diaminoheptanedioate. N6-Acetyl-LL-2,6-diaminoheptanedioate + 2-Oxoglutarate <=> N-Acetyl-L-2-amino-6-oxopimelate + L-Glutamate (R04467, EC 2.6.1.-). Catalysed by aminotransferase: HM131_12800.
Step 7: N6-Acetyl-LL-2,6-diaminoheptanedioate <=> LL-2,6-Diaminoheptanedioate. N6-Acetyl-LL-2,6-diaminoheptanedioate + H2O <=> Acetate + LL-2,6-Diaminoheptanedioate (R02733, EC 3.5.1.47). Catalysed by N-acetyldiaminopimelate deacetylase: HM131_12700.
Step 8: LL-2,6-Diaminoheptanedioate <=> meso-2,6-Diaminoheptanedioate (R02735, EC 5.1.1.7). Catalysed by diaminopimelate epimerase: HM131_13820.
Step 9: meso-2,6-Diaminoheptanedioate <=> L-Lysine. meso-2,6-Diaminoheptanedioate <=> L-Lysine + CO2 (R00451, EC 4.1.1.20). Catalysed by diaminopimelate decarboxylase: HM131_10255.

Methionine biosynthesis, aspartate => homoserine => methionine (module M00017, complete in this genome):
Step 1: L-Aspartate <=> 4-Phospho-L-aspartate. Reaction R00480 (HM131_07095, HM131_09795, HM131_11645), as in step 1 of module M00525.
Step 2: 4-Phospho-L-aspartate <=> L-Aspartate 4-semialdehyde. Reaction R02291 (HM131_11650), as in step 2 of module M00525.
Step 3: L-Aspartate 4-semialdehyde <=> L-Homoserine. L-Homoserine + NAD+ <=> L-Aspartate 4-semialdehyde + NADH + H+ (R01773, EC 1.1.1.3). Catalysed by homoserine dehydrogenase: HM131_02850, HM131_04685. Alternatively: L-Homoserine + NADP+ <=> L-Aspartate 4-semialdehyde + NADPH + H+ (R01775, EC 1.1.1.3). Catalysed by homoserine dehydrogenase: HM131_02850, HM131_04685.
Step 4: L-Homoserine <=> O-Succinyl-L-homoserine. Succinyl-CoA + L-Homoserine <=> CoA + O-Succinyl-L-homoserine (R01777, EC 2.3.1.46). Catalysed by homoserine O-acetyltransferase/O-succinyltransferase: HM131_03420.
Step 5: O-Succinyl-L-homoserine <=> L-Cystathionine. O-Succinyl-L-homoserine + L-Cysteine <=> L-Cystathionine + Succinate (R03260, EC 2.5.1.48). Catalysed by cystathionine gamma-synthase: HM131_02840, HM131_20180.
Step 6: From the product of step 3: L-Homoserine <=> O-Phospho-L-homoserine. ATP + L-Homoserine <=> ADP + O-Phospho-L-homoserine (R01771, EC 2.7.1.39). Catalysed by homoserine kinase: HM131_04675.
Step 7: O-Phospho-L-homoserine <=> L-Cystathionine. Reaction R13363. No gene is listed for this step.
Step 8: L-Cystathionine <=> L-Homocysteine. L-Cystathionine + H2O <=> L-Homocysteine + Ammonia + Pyruvate (R01286, EC 4.4.1.13). Catalysed by cysteine-S-conjugate beta-lyase: HM131_20185; cysteine-S-conjugate beta-lyase: HM131_07575.
Step 9: L-Homocysteine <=> L-Methionine. 5-Methyltetrahydrofolate + L-Homocysteine <=> Tetrahydrofolate + L-Methionine (R00946, EC 2.1.1.13). Catalysed by 5-methyltetrahydrofolate--homocysteine methyltransferase: HM131_20195; methionine synthase / methylenetetrahydrofolate reductase (NADH): HM131_20190. Alternatively: 5-Methyltetrahydropteroyltri-L-glutamate + L-Homocysteine <=> Tetrahydropteroyltri-L-glutamate + L-Methionine (R04405, EC 2.1.1.14). Catalysed by 5-methyltetrahydropteroyltriglutamate--homocysteine methyltransferase: HM131_14015.

Riboflavin biosynthesis, plants and bacteria, GTP => riboflavin/FMN/FAD (module M00125, complete in this genome):
Step 1: GTP <=> 2,5-Diamino-6-(5-phospho-D-ribosylamino)pyrimidin-4(3H)-one. GTP + 4 H2O <=> Formate + 2,5-Diamino-6-(5-phospho-D-ribosylamino)pyrimidin-4(3H)-one + 2 Orthophosphate (R00425, EC 3.5.4.25). Catalysed by 3,4-dihydroxy 2-butanone 4-phosphate synthase / GTP cyclohydrolase II: HM131_03720.
Step 2: 2,5-Diamino-6-(5-phospho-D-ribosylamino)pyrimidin-4(3H)-one <=> 5-Amino-6-(5'-phosphoribosylamino)uracil. 2,5-Diamino-6-(5-phospho-D-ribosylamino)pyrimidin-4(3H)-one + H2O <=> 5-Amino-6-(5'-phosphoribosylamino)uracil + Ammonia (R03459, EC 3.5.4.26). Catalysed by diaminohydroxyphosphoribosylaminopyrimidine deaminase / 5-amino-6-(5-phosphoribosylamino)uracil reductase: HM131_03710.
Step 3: 5-Amino-6-(5'-phosphoribosylamino)uracil <=> 5-Amino-6-(5'-phospho-D-ribitylamino)uracil. 5-Amino-6-(5'-phospho-D-ribitylamino)uracil + NADP+ <=> 5-Amino-6-(5'-phosphoribosylamino)uracil + NADPH + H+ (R03458, EC 1.1.1.193). Catalysed by diaminohydroxyphosphoribosylaminopyrimidine deaminase / 5-amino-6-(5-phosphoribosylamino)uracil reductase: HM131_03710.
Step 4: 5-Amino-6-(5'-phospho-D-ribitylamino)uracil <=> 5-Amino-6-(1-D-ribitylamino)uracil. 5-Amino-6-(5'-phospho-D-ribitylamino)uracil + H2O <=> 5-Amino-6-(1-D-ribitylamino)uracil + Orthophosphate (R07280, EC 3.1.3.104). Catalysed by 5-amino-6-(5-phospho-D-ribitylamino)uracil phosphatase: HM131_14825.
Step 5: New starting compound: D-Ribulose 5-phosphate <=> L-3,4-Dihydroxybutan-2-one 4-phosphate. D-Ribulose 5-phosphate <=> L-3,4-Dihydroxybutan-2-one 4-phosphate + Formate (R07281, EC 4.1.99.12). Catalysed by 3,4-dihydroxy 2-butanone 4-phosphate synthase / GTP cyclohydrolase II: HM131_03720.
Step 6: 5-Amino-6-(1-D-ribitylamino)uracil + L-3,4-Dihydroxybutan-2-one 4-phosphate <=> 6,7-Dimethyl-8-(D-ribityl)lumazine. 5-Amino-6-(1-D-ribitylamino)uracil + L-3,4-Dihydroxybutan-2-one 4-phosphate <=> 6,7-Dimethyl-8-(D-ribityl)lumazine + 2 H2O + Orthophosphate (R04457, EC 2.5.1.78). Catalysed by 6,7-dimethyl-8-ribityllumazine synthase: HM131_03725.
Step 7: 6,7-Dimethyl-8-(D-ribityl)lumazine <=> Riboflavin. 2 6,7-Dimethyl-8-(D-ribityl)lumazine <=> Riboflavin + 5-Amino-6-(1-D-ribitylamino)uracil (R00066, EC 2.5.1.9). Catalysed by riboflavin synthase: HM131_03715.
Step 8: Riboflavin <=> FMN. ATP + Riboflavin <=> ADP + FMN (R00549, EC 2.7.1.26). Catalysed by riboflavin kinase / FMN adenylyltransferase: HM131_11685, HM131_18360, HM131_20330.
Step 9: FMN <=> FAD. ATP + FMN <=> Diphosphate + FAD (R00161, EC 2.7.7.2). Catalysed by riboflavin kinase / FMN adenylyltransferase: HM131_11685, HM131_18360, HM131_20330.

Gluconeogenesis, oxaloacetate => fructose-6P (module M00003, complete in this genome):
Step 1: Oxaloacetate <=> Phosphoenolpyruvate. ATP + Oxaloacetate <=> ADP + Phosphoenolpyruvate + CO2 (R00341, EC 4.1.1.49). Catalysed by phosphoenolpyruvate carboxykinase (ATP): HM131_07695.
Step 2: Phosphoenolpyruvate <=> 2-Phospho-D-glycerate. Reaction R00658 (HM131_06930), as in step 9 of module M00001.
Step 3: 2-Phospho-D-glycerate <=> 3-Phospho-D-glycerate. Reaction R01518 (HM131_10945, HM131_06925, HM131_07155), as in step 8 of module M00001.
Step 4: 3-Phospho-D-glycerate <=> 3-Phospho-D-glyceroyl phosphate. Reaction R01512 (HM131_06915), as in step 7 of module M00001.
Step 5: 3-Phospho-D-glyceroyl phosphate <=> D-Glyceraldehyde 3-phosphate. Reaction R01061 (HM131_06910, HM131_08255), as in step 6 of module M00001. Alternatively: Reaction R01063 (HM131_08255), as in step 6 of module M00001.
Step 6: D-Glyceraldehyde 3-phosphate <=> Glycerone phosphate. Reaction R01015 (HM131_06920), as in step 5 of module M00001.
Step 7: Glycerone phosphate + D-Glyceraldehyde 3-phosphate <=> D-Fructose 1,6-bisphosphate. Reaction R01068 (HM131_17735, HM131_04020, HM131_17975), as in step 4 of module M00001.
Step 8: D-Fructose 1,6-bisphosphate <=> D-Fructose 6-phosphate. D-Fructose 1,6-bisphosphate + H2O <=> D-Fructose 6-phosphate + Orthophosphate (R00762, EC 3.1.3.11). Catalysed by fructose-1,6-bisphosphatase II: HM131_04035; fructose-1,6-bisphosphatase III: HM131_13995.

Menaquinone biosynthesis, chorismate (+ polyprenyl-PP) => menaquinol (module M00116, complete in this genome):
Step 1: Chorismate <=> Isochorismate (R01717, EC 5.4.4.2). Catalysed by menaquinone-specific isochorismate synthase: HM131_07650.
Step 2: Isochorismate <=> 2-Succinyl-5-enolpyruvyl-6-hydroxy-3-cyclohexene-1-carboxylate. Isochorismate + 2-Oxoglutarate <=> 2-Succinyl-5-enolpyruvyl-6-hydroxy-3-cyclohexene-1-carboxylate + CO2 (R08165, EC 2.2.1.9). Catalysed by 2-succinyl-5-enolpyruvyl-6-hydroxy-3-cyclohexene-1-carboxylate synthase: HM131_07655.
Step 3: 2-Succinyl-5-enolpyruvyl-6-hydroxy-3-cyclohexene-1-carboxylate <=> (1R,6R)-6-Hydroxy-2-succinylcyclohexa-2,4-diene-1-carboxylate. 2-Succinyl-5-enolpyruvyl-6-hydroxy-3-cyclohexene-1-carboxylate <=> (1R,6R)-6-Hydroxy-2-succinylcyclohexa-2,4-diene-1-carboxylate + Pyruvate (R08166, EC 4.2.99.20). Catalysed by 2-succinyl-6-hydroxy-2,4-cyclohexadiene-1-carboxylate synthase: HM131_07660.
Step 4: (1R,6R)-6-Hydroxy-2-succinylcyclohexa-2,4-diene-1-carboxylate <=> 2-Succinylbenzoate. 2-Succinylbenzoate + H2O <=> (1R,6R)-6-Hydroxy-2-succinylcyclohexa-2,4-diene-1-carboxylate (R04031, EC 4.2.1.113). Catalysed by o-succinylbenzoate synthase: HM131_07675.
Step 5: 2-Succinylbenzoate <=> 2-Succinylbenzoyl-CoA. ATP + 2-Succinylbenzoate + CoA <=> AMP + Diphosphate + 2-Succinylbenzoyl-CoA (R04030, EC 6.2.1.26). Catalysed by o-succinylbenzoate---CoA ligase: HM131_07670.
Step 6: 2-Succinylbenzoyl-CoA <=> 1,4-Dihydroxy-2-naphthoyl-CoA. 2-Succinylbenzoyl-CoA <=> 1,4-Dihydroxy-2-naphthoyl-CoA + H2O (R07263, EC 4.1.3.36). Catalysed by naphthoate synthase: HM131_07665.
Step 7: 1,4-Dihydroxy-2-naphthoyl-CoA <=> 1,4-Dihydroxy-2-naphthoate. 1,4-Dihydroxy-2-naphthoyl-CoA + H2O <=> 1,4-Dihydroxy-2-naphthoate + CoA (R07262, EC 3.1.2.28). Catalysed by 1,4-dihydroxy-2-naphthoyl-CoA hydrolase: HM131_07640.
Step 8: 1,4-Dihydroxy-2-naphthoate + all-trans-Polyprenyl diphosphate <=> Demethylmenaquinol. all-trans-Polyprenyl diphosphate + 1,4-Dihydroxy-2-naphthoate <=> Demethylmenaquinol + Diphosphate + CO2 (R10757, EC 2.5.1.74). Catalysed by 1,4-dihydroxy-2-naphthoate polyprenyltransferase: HM131_07645.
Step 9: Demethylmenaquinol <=> Menaquinol. Demethylmenaquinol + S-Adenosyl-L-methionine <=> Menaquinol + S-Adenosyl-L-homocysteine (R09736, EC 2.1.1.163). Catalysed by demethylmenaquinone methyltransferase / 2-methoxy-6-polyprenyl-1,4-benzoquinol methylase: HM131_10535.

C5 isoprenoid biosynthesis, non-mevalonate pathway (module M00096, complete in this genome):
Step 1: D-Glyceraldehyde 3-phosphate + Pyruvate <=> 1-Deoxy-D-xylulose 5-phosphate. Pyruvate + D-Glyceraldehyde 3-phosphate <=> 1-Deoxy-D-xylulose 5-phosphate + CO2 (R05636, EC 2.2.1.7). Catalysed by 1-deoxy-D-xylulose-5-phosphate synthase: HM131_09755.
Step 2: 1-Deoxy-D-xylulose 5-phosphate <=> 2-C-Methyl-D-erythritol 4-phosphate. 2-C-Methyl-D-erythritol 4-phosphate + NADP+ <=> 1-Deoxy-D-xylulose 5-phosphate + NADPH + H+ (R05688, EC 1.1.1.267). Catalysed by 1-deoxy-D-xylulose-5-phosphate reductoisomerase: HM131_11745.
Step 3: 2-C-Methyl-D-erythritol 4-phosphate <=> 4-(Cytidine 5'-diphospho)-2-C-methyl-D-erythritol. 2-C-Methyl-D-erythritol 4-phosphate + CTP <=> 4-(Cytidine 5'-diphospho)-2-C-methyl-D-erythritol + Diphosphate (R05633, EC 2.7.7.60). Catalysed by 2-C-methyl-D-erythritol 4-phosphate cytidylyltransferase / 2-C-methyl-D-erythritol 2,4-cyclodiphosphate synthase: HM131_00550.
Step 4: 4-(Cytidine 5'-diphospho)-2-C-methyl-D-erythritol <=> 2-Phospho-4-(cytidine 5'-diphospho)-2-C-methyl-D-erythritol. 4-(Cytidine 5'-diphospho)-2-C-methyl-D-erythritol + ATP <=> 2-Phospho-4-(cytidine 5'-diphospho)-2-C-methyl-D-erythritol + ADP (R05634, EC 2.7.1.148). Catalysed by 4-diphosphocytidyl-2-C-methyl-D-erythritol kinase: HM131_00835.
Step 5: 2-Phospho-4-(cytidine 5'-diphospho)-2-C-methyl-D-erythritol <=> 2-C-Methyl-D-erythritol 2,4-cyclodiphosphate. 2-Phospho-4-(cytidine 5'-diphospho)-2-C-methyl-D-erythritol <=> 2-C-Methyl-D-erythritol 2,4-cyclodiphosphate + CMP (R05637, EC 4.6.1.12). Catalysed by 2-C-methyl-D-erythritol 4-phosphate cytidylyltransferase / 2-C-methyl-D-erythritol 2,4-cyclodiphosphate synthase: HM131_00550.
Step 6: 2-C-Methyl-D-erythritol 2,4-cyclodiphosphate <=> 1-Hydroxy-2-methyl-2-butenyl 4-diphosphate. 2-C-Methyl-D-erythritol 2,4-cyclodiphosphate + 2 Reduced ferredoxin <=> 1-Hydroxy-2-methyl-2-butenyl 4-diphosphate + H2O + 2 Oxidized ferredoxin (R08689, EC 1.17.7.1). Catalysed by (E)-4-hydroxy-3-methylbut-2-enyl-diphosphate synthase: HM131_09405. Alternatively: 1-Hydroxy-2-methyl-2-butenyl 4-diphosphate + H2O + Oxidized flavodoxin <=> 2-C-Methyl-D-erythritol 2,4-cyclodiphosphate + Reduced flavodoxin (R10859, EC 1.17.7.3). Catalysed by (E)-4-hydroxy-3-methylbut-2-enyl-diphosphate synthase: HM131_09405.
Step 7: 1-Hydroxy-2-methyl-2-butenyl 4-diphosphate <=> Isopentenyl diphosphate. 1-Hydroxy-2-methyl-2-butenyl 4-diphosphate + 2 Reduced ferredoxin + 2 H+ <=> Isopentenyl diphosphate + 2 Oxidized ferredoxin + H2O (R05884, EC 1.17.7.4). Catalysed by 4-hydroxy-3-methylbut-2-en-1-yl diphosphate reductase: HM131_09380.
Step 8: Isopentenyl diphosphate <=> Dimethylallyl diphosphate (R01123, EC 5.3.3.2). Catalysed by isopentenyl-diphosphate Delta-isomerase: HM131_10470.

Heme biosynthesis, bacteria, glutamyl-tRNA => coproporphyrin III => heme (module M00926, complete in this genome):
Step 1: L-Glutamyl-tRNA(Glu) <=> (S)-4-Amino-5-oxopentanoate. L-Glutamyl-tRNA(Glu) + NADPH + H+ <=> (S)-4-Amino-5-oxopentanoate + tRNA(Glu) + NADP+ (R04109, EC 1.2.1.70). Catalysed by glutamyl-tRNA reductase: HM131_08680.
Step 2: (S)-4-Amino-5-oxopentanoate <=> 5-Aminolevulinate. 5-Aminolevulinate <=> (S)-4-Amino-5-oxopentanoate (R02272, EC 5.4.3.8). Catalysed by glutamate-1-semialdehyde 2,1-aminomutase: HM131_00750, HM131_08705, HM131_16050.
Step 3: 5-Aminolevulinate <=> Porphobilinogen. 2 5-Aminolevulinate <=> Porphobilinogen + 2 H2O (R00036, EC 4.2.1.24). Catalysed by porphobilinogen synthase: HM131_08700.
Step 4: Porphobilinogen <=> Hydroxymethylbilane. 4 Porphobilinogen + H2O <=> Hydroxymethylbilane + 4 Ammonia (R00084, EC 2.5.1.61). Catalysed by hydroxymethylbilane synthase: HM131_08690.
Step 5: Hydroxymethylbilane <=> Uroporphyrinogen III. Hydroxymethylbilane <=> Uroporphyrinogen III + H2O (R03165, EC 4.2.1.75). Catalysed by uroporphyrinogen-III synthase: HM131_08695, HM131_11305.
Step 6: Uroporphyrinogen III <=> Coproporphyrinogen III. Uroporphyrinogen III <=> Coproporphyrinogen III + 4 CO2 (R03197, EC 4.1.1.37). Catalysed by uroporphyrinogen decarboxylase: HM131_15060.
Step 7: Coproporphyrinogen III <=> Coproporphyrin III. Coproporphyrinogen III + 3 Oxygen <=> Coproporphyrin III + 3 Hydrogen peroxide (R04178, EC 1.3.3.15). Catalysed by protoporphyrinogen/coproporphyrinogen III oxidase: HM131_15050.
Step 8: Coproporphyrin III <=> Fe-coproporphyrin III. Fe-coproporphyrin III + 2 H+ <=> Coproporphyrin III + Fe2+ (R11329, EC 4.99.1.9). Catalysed by protoporphyrin/coproporphyrin ferrochelatase: HM131_15055.
Step 9: Fe-coproporphyrin III <=> Heme. Fe-coproporphyrin III + 2 Hydrogen peroxide <=> Heme + 2 CO2 + 4 H2O (R11522, EC 1.3.98.5). Catalysed by hydrogen peroxide-dependent heme synthase: HM131_03875.

Deoxyribonucleotide biosynthesis, ADP/GDP/CDP/UDP => dATP/dGTP/dCTP/dUTP (module M00053, complete in this genome):
Step 1: ADP <=> dADP. dADP + Thioredoxin disulfide + H2O <=> Thioredoxin + ADP (R02017, EC 1.17.4.1). Catalysed by ribonucleoside-diphosphate reductase alpha chain: HM131_09630, HM131_19645; ribonucleoside-diphosphate reductase beta chain: HM131_19650.
Step 2: dADP <=> dATP. ATP + dADP <=> ADP + dATP (R01137, EC 2.7.4.6). Catalysed by nucleoside-diphosphate kinase: HM131_10545.
Step 3: New starting compound: GDP <=> dGDP. dGDP + Thioredoxin disulfide + H2O <=> GDP + Thioredoxin (R02019, EC 1.17.4.1). Catalysed by ribonucleoside-diphosphate reductase alpha chain: HM131_09630, HM131_19645; ribonucleoside-diphosphate reductase beta chain: HM131_19650.
Step 4: dGDP <=> dGTP. ATP + dGDP <=> ADP + dGTP (R01857, EC 2.7.4.6). Catalysed by nucleoside-diphosphate kinase: HM131_10545.
Step 5: New starting compound: CDP <=> dCDP. dCDP + Thioredoxin disulfide + H2O <=> Thioredoxin + CDP (R02024, EC 1.17.4.1). Catalysed by ribonucleoside-diphosphate reductase alpha chain: HM131_09630, HM131_19645; ribonucleoside-diphosphate reductase beta chain: HM131_19650.
Step 6: dCDP <=> dCTP. ATP + dCDP <=> ADP + dCTP (R02326, EC 2.7.4.6). Catalysed by nucleoside-diphosphate kinase: HM131_10545.
Step 7: New starting compound: UDP <=> dUDP. dUDP + Thioredoxin disulfide + H2O <=> Thioredoxin + UDP (R02018, EC 1.17.4.1). Catalysed by ribonucleoside-diphosphate reductase alpha chain: HM131_09630, HM131_19645; ribonucleoside-diphosphate reductase beta chain: HM131_19650.
Step 8: dUDP <=> dUTP. ATP + dUDP <=> ADP + dUTP (R02331, EC 2.7.4.6). Catalysed by nucleoside-diphosphate kinase: HM131_10545.

Siroheme biosynthesis, glutamyl-tRNA => siroheme (module M00846, complete in this genome):
Step 1: L-Glutamyl-tRNA(Glu) <=> (S)-4-Amino-5-oxopentanoate. Reaction R04109 (HM131_08680), as in step 1 of module M00926.
Step 2: (S)-4-Amino-5-oxopentanoate <=> 5-Aminolevulinate. Reaction R02272 (HM131_00750, HM131_08705, HM131_16050), as in step 2 of module M00926.
Step 3: 5-Aminolevulinate <=> Porphobilinogen. Reaction R00036 (HM131_08700), as in step 3 of module M00926.
Step 4: Porphobilinogen <=> Hydroxymethylbilane. Reaction R00084 (HM131_08690), as in step 4 of module M00926.
Step 5: Hydroxymethylbilane <=> Uroporphyrinogen III. Reaction R03165 (HM131_08695, HM131_11305), as in step 5 of module M00926.
Step 6: Uroporphyrinogen III <=> Precorrin 2. 2 S-Adenosyl-L-methionine + Uroporphyrinogen III <=> 2 S-Adenosyl-L-homocysteine + Precorrin 2 (R03194, EC 2.1.1.107). Catalysed by uroporphyrin-III C-methyltransferase: HM131_07035, HM131_11320.
Step 7: Precorrin 2 <=> Sirohydrochlorin. Precorrin 2 + NAD+ <=> Sirohydrochlorin + NADH + H+ (R03947, EC 1.3.1.76). Catalysed by precorrin-2 dehydrogenase: HM131_11310.
Step 8: Sirohydrochlorin <=> Siroheme. Siroheme + 2 H+ <=> Fe2+ + Sirohydrochlorin (R02864, EC 4.99.1.4). Catalysed by sirohydrochlorin ferrochelatase: HM131_07040, HM131_11315.

PreQ1 biosynthesis, GTP => 7-Aminomethyl-7-deazaguanine (module M00988, complete in this genome):
Step 1: GTP <=> Formamidopyrimidine nucleoside triphosphate. Reaction R00428 (HM131_11230), as in step 1 of module M00126.
Step 2: Formamidopyrimidine nucleoside triphosphate <=> 2,5-Diaminopyrimidine nucleoside triphosphate. Reaction R05046 (HM131_11230), as in step 2 of module M00126.
Step 3: 2,5-Diaminopyrimidine nucleoside triphosphate <=> 2,5-Diamino-6-(5'-triphosphoryl-3',4'-trihydroxy-2'-oxopentyl)-amino-4-oxopyrimidine. Reaction R05048 (HM131_11230), as in step 3 of module M00126.
Step 4: 2,5-Diamino-6-(5'-triphosphoryl-3',4'-trihydroxy-2'-oxopentyl)-amino-4-oxopyrimidine <=> 7,8-Dihydroneopterin 3'-triphosphate. Reaction R04639 (HM131_11230), as in step 4 of module M00126.
Step 5: 7,8-Dihydroneopterin 3'-triphosphate <=> 6-Carboxy-5,6,7,8-tetrahydropterin. 7,8-Dihydroneopterin 3'-triphosphate + H2O <=> 6-Carboxy-5,6,7,8-tetrahydropterin + Acetaldehyde + Triphosphate (R09959, EC 4.1.2.50). Catalysed by 6-pyruvoyltetrahydropterin/6-carboxytetrahydropterin synthase: HM131_16285.
Step 6: 6-Carboxy-5,6,7,8-tetrahydropterin <=> 7-Carboxy-7-carbaguanine. 6-Carboxy-5,6,7,8-tetrahydropterin <=> 7-Carboxy-7-carbaguanine + Ammonia (R10002, EC 4.3.99.3). Catalysed by 7-carboxy-7-deazaguanine synthase: HM131_16290.
Step 7: 7-Carboxy-7-carbaguanine <=> 7-Cyano-7-carbaguanine. 2 ATP + Ammonia + 7-Carboxy-7-carbaguanine <=> 2 AMP + 2 Diphosphate + 7-Cyano-7-carbaguanine (R09978, EC 6.3.4.20). Catalysed by 7-cyano-7-deazaguanine synthase: HM131_16280.
Step 8: 7-Cyano-7-carbaguanine <=> 7-Aminomethyl-7-carbaguanine. 7-Aminomethyl-7-carbaguanine + 2 NADP+ <=> 7-Cyano-7-carbaguanine + 2 NADPH + 2 H+ (R07605, EC 1.7.1.13). Catalysed by 7-cyano-7-deazaguanine reductase: HM131_01020.

Shikimate pathway, phosphoenolpyruvate + erythrose-4P => chorismate (module M00022, complete in this genome):
Step 1: Phosphoenolpyruvate + D-Erythrose 4-phosphate <=> 2-Dehydro-3-deoxy-D-arabino-heptonate 7-phosphate. Phosphoenolpyruvate + D-Erythrose 4-phosphate + H2O <=> 2-Dehydro-3-deoxy-D-arabino-heptonate 7-phosphate + Orthophosphate (R01826, EC 2.5.1.54). Catalysed by 3-deoxy-7-phosphoheptulonate synthase / chorismate mutase: HM131_07935.
Step 2: 2-Dehydro-3-deoxy-D-arabino-heptonate 7-phosphate <=> 3-Dehydroquinate. 2-Dehydro-3-deoxy-D-arabino-heptonate 7-phosphate <=> 3-Dehydroquinate + Orthophosphate (R03083, EC 4.2.3.4). Catalysed by 3-dehydroquinate synthase: HM131_10555.
Step 3: 3-Dehydroquinate <=> 3-Dehydroshikimate. 3-Dehydroquinate <=> 3-Dehydroshikimate + H2O (R03084, EC 4.2.1.10). Catalysed by 3-dehydroquinate dehydratase II: HM131_09655.
Step 4: 3-Dehydroshikimate <=> Shikimate. Shikimate + NADP+ <=> 3-Dehydroshikimate + NADPH + H+ (R02413, EC 1.1.1.25). Catalysed by shikimate dehydrogenase: HM131_09130.
Step 5: Shikimate <=> Shikimate 3-phosphate. ATP + Shikimate <=> ADP + Shikimate 3-phosphate (R02412, EC 2.7.1.71). Catalysed by shikimate kinase: HM131_09590.
Step 6: Shikimate 3-phosphate <=> 5-O-(1-Carboxyvinyl)-3-phosphoshikimate. Phosphoenolpyruvate + Shikimate 3-phosphate <=> Orthophosphate + 5-O-(1-Carboxyvinyl)-3-phosphoshikimate (R03460, EC 2.5.1.19). Catalysed by 3-phosphoshikimate 1-carboxyvinyltransferase: HM131_10575.
Step 7: 5-O-(1-Carboxyvinyl)-3-phosphoshikimate <=> Chorismate. 5-O-(1-Carboxyvinyl)-3-phosphoshikimate <=> Chorismate + Orthophosphate (R01714, EC 4.2.3.5). Catalysed by chorismate synthase: HM131_10550.

UDP-MurNAc biosynthesis, Fru-6P => UDP-MurNAc (module M00995, complete in this genome):
Step 1: D-Fructose 6-phosphate <=> D-Glucosamine 6-phosphate. L-Glutamine + D-Fructose 6-phosphate <=> L-Glutamate + D-Glucosamine 6-phosphate (R00768, EC 2.6.1.16). Catalysed by glutamine---fructose-6-phosphate transaminase (isomerizing): HM131_00105.
Step 2: D-Glucosamine 6-phosphate <=> alpha-D-Glucosamine 1-phosphate. alpha-D-Glucosamine 1-phosphate <=> D-Glucosamine 6-phosphate (R02060, EC 5.4.2.10). Catalysed by phosphoglucosamine mutase: HM131_00115.
Step 3: alpha-D-Glucosamine 1-phosphate <=> N-Acetyl-alpha-D-glucosamine 1-phosphate. Acetyl-CoA + alpha-D-Glucosamine 1-phosphate <=> CoA + N-Acetyl-alpha-D-glucosamine 1-phosphate (R05332, EC 2.3.1.157). Catalysed by bifunctional UDP-N-acetylglucosamine pyrophosphorylase / glucosamine-1-phosphate N-acetyltransferase: HM131_00820.
Step 4: N-Acetyl-alpha-D-glucosamine 1-phosphate <=> UDP-N-acetyl-alpha-D-glucosamine. UTP + N-Acetyl-alpha-D-glucosamine 1-phosphate <=> Diphosphate + UDP-N-acetyl-alpha-D-glucosamine (R00416, EC 2.7.7.23). Catalysed by bifunctional UDP-N-acetylglucosamine pyrophosphorylase / glucosamine-1-phosphate N-acetyltransferase: HM131_00820.
Step 5: UDP-N-acetyl-alpha-D-glucosamine <=> UDP-N-acetyl-3-(1-carboxyvinyl)-D-glucosamine. Phosphoenolpyruvate + UDP-N-acetyl-alpha-D-glucosamine <=> UDP-N-acetyl-3-(1-carboxyvinyl)-D-glucosamine + Orthophosphate (R00660, EC 2.5.1.7). Catalysed by UDP-N-acetylglucosamine 1-carboxyvinyltransferase: HM131_04030, HM131_04205.
Step 6: UDP-N-acetyl-3-(1-carboxyvinyl)-D-glucosamine <=> UDP-N-acetylmuramate. UDP-N-acetylmuramate + NAD+ <=> UDP-N-acetyl-3-(1-carboxyvinyl)-D-glucosamine + NADH + H+ (R03191, EC 1.3.1.98). Catalysed by UDP-N-acetylmuramate dehydrogenase: HM131_07135. Alternatively: UDP-N-acetylmuramate + NADP+ <=> UDP-N-acetyl-3-(1-carboxyvinyl)-D-glucosamine + NADPH + H+ (R03192, EC 1.3.1.98). Catalysed by UDP-N-acetylmuramate dehydrogenase: HM131_07135.

Ornithine biosynthesis, glutamate => ornithine (module M00028, complete in this genome):
Step 1: L-Glutamate <=> N-Acetyl-L-glutamate. Acetyl-CoA + L-Glutamate <=> CoA + N-Acetyl-L-glutamate (R00259, EC 2.3.1.1). Catalysed by glutamate N-acetyltransferase / amino-acid N-acetyltransferase: HM131_03000.
Step 2: N-Acetyl-L-glutamate <=> N-Acetyl-L-glutamate 5-phosphate. ATP + N-Acetyl-L-glutamate <=> ADP + N-Acetyl-L-glutamate 5-phosphate (R02649, EC 2.7.2.8). Catalysed by acetylglutamate kinase: HM131_03005.
Step 3: N-Acetyl-L-glutamate 5-phosphate <=> N-Acetyl-L-glutamate 5-semialdehyde. N-Acetyl-L-glutamate 5-semialdehyde + Orthophosphate + NADP+ <=> N-Acetyl-L-glutamate 5-phosphate + NADPH + H+ (R03443, EC 1.2.1.38). Catalysed by N-acetyl-gamma-glutamyl-phosphate reductase: HM131_02995.
